One subsystem of GCA_900200035.1 (dienerlab/2026_strain_course), a genome-scale metabolic model of an organism or community that the file does not name: 41 reactions and 9 genes.

reaction | equation | compartment | EC | gene rule | PMID
Succinyl-CoA:acetyl-CoA C-acyltransferase | CoA + 3-Oxoadipyl-CoA -> Acetyl-CoA + Succinyl-CoA | cytosol | 2.3.1.16, 2.3.1.9 | FZTC01000007_1_82 or FZTC01000019_1_107 or FZTC01000019_1_573 or FZTC01000022_1_259 or FZTC01000023_1_88 or FZTC01000034_1_29 | -
acetyl-CoA:propanoyl-CoA 2-C-acetyltransferase | Acetyl-CoA + Propionyl-CoA <-> CoA + 2-Methylacetoacetyl-CoA | cytosol | 2.3.1.16, 2.3.1.9 | FZTC01000007_1_82 or FZTC01000019_1_107 or FZTC01000019_1_573 or FZTC01000022_1_259 or FZTC01000023_1_88 or FZTC01000034_1_29 | -
butanoyl-CoA:acetyl-CoA C-butanoyltransferase | Acetyl-CoA + Butyryl-CoA <-> CoA + 3-Oxohexanoyl-CoA | cytosol | 2.3.1.16, 2.3.1.9 | FZTC01000007_1_82 or FZTC01000019_1_107 or FZTC01000019_1_573 or FZTC01000022_1_259 or FZTC01000023_1_88 or FZTC01000034_1_29 | -
(S)-Hydroxyhexanoyl-CoA:NAD+ oxidoreductase | NAD + (S)-Hydroxyhexanoyl-CoA <-> H+ + NADH + 3-Oxohexanoyl-CoA | cytosol | 1.1.1.35 | FZTC01000007_1_83 or FZTC01000019_1_105 or FZTC01000022_1_258 | -
Octanoyl-CoA:acetyl-CoA C-acyltransferase | Acetyl-CoA + Octanoyl-CoA <-> CoA + 3-Oxodecanoyl-CoA | cytosol | 2.3.1.16, 2.3.1.9 | FZTC01000007_1_82 or FZTC01000019_1_107 or FZTC01000019_1_573 or FZTC01000022_1_259 or FZTC01000023_1_88 or FZTC01000034_1_29 | -
(S)-Hydroxydecanoyl-CoA:NAD+ oxidoreductase | NAD + (S)-Hydroxydecanoyl-CoA <-> H+ + NADH + 3-Oxodecanoyl-CoA | cytosol | 1.1.1.35 | FZTC01000007_1_83 or FZTC01000019_1_105 or FZTC01000022_1_258 | -
myristoyl-CoA:acetylCoA C-myristoyltransferase | Acetyl-CoA + Myristoyl-CoA <-> CoA + 3-Oxopalmitoyl-CoA | cytosol | 2.3.1.16, 2.3.1.9 | FZTC01000007_1_82 or FZTC01000019_1_107 or FZTC01000019_1_573 or FZTC01000022_1_259 or FZTC01000023_1_88 or FZTC01000034_1_29 | -
(S)-3-Hydroxyhexadecanoyl-CoA:NAD+ oxidoreductase | NAD + (S)-3-Hydroxyhexadecanoyl-CoA <-> H+ + NADH + 3-Oxopalmitoyl-CoA | cytosol | 1.1.1.35 | FZTC01000007_1_83 or FZTC01000019_1_105 or FZTC01000022_1_258 | -
Decanoyl-CoA:acetyl-CoA C-acyltransferase | Acetyl-CoA + Decanoyl-CoA <-> CoA + 3-Oxododecanoyl-CoA | cytosol | 2.3.1.16, 2.3.1.9 | FZTC01000007_1_82 or FZTC01000019_1_107 or FZTC01000019_1_573 or FZTC01000022_1_259 or FZTC01000023_1_88 or FZTC01000034_1_29 | -
(S)-3-Hydroxydodecanoyl-CoA:NAD+ oxidoreductase | NAD + (S)-3-Hydroxydodecanoyl-CoA <-> H+ + NADH + 3-Oxododecanoyl-CoA | cytosol | 1.1.1.35 | FZTC01000007_1_83 or FZTC01000019_1_105 or FZTC01000022_1_258 | -
Hexanoyl-CoA:acetyl-CoA C-acyltransferase | Acetyl-CoA + Hexanoyl-CoA <-> CoA + 3-Oxooctanoyl-CoA | cytosol | 2.3.1.16, 2.3.1.9 | FZTC01000007_1_82 or FZTC01000019_1_107 or FZTC01000019_1_573 or FZTC01000022_1_259 or FZTC01000023_1_88 or FZTC01000034_1_29 | -
(S)-Hydroxyoctanoyl-CoA:NAD+ oxidoreductase | NAD + (S)-Hydroxyoctanoyl-CoA <-> H+ + NADH + 3-Oxooctanoyl-CoA | cytosol | 1.1.1.35 | FZTC01000007_1_83 or FZTC01000019_1_105 or FZTC01000022_1_258 | -
rxn03796 | CoA + Benzoyl acetyl-CoA <-> H+ + Acetyl-CoA + Benzoyl-CoA | cytosol | 2.3.1.16, 2.3.1.9 | FZTC01000007_1_82 or FZTC01000019_1_107 or FZTC01000019_1_573 or FZTC01000022_1_259 or FZTC01000023_1_88 or FZTC01000034_1_29 | -
Acyl-CoA:acetyl-CoA C-acyltransferase | Acetyl-CoA + Acyl-CoA <-> CoA + 3-Oxoacyl-CoA | cytosol | 2.3.1.16, 2.3.1.9 | FZTC01000007_1_82 or FZTC01000019_1_107 or FZTC01000019_1_573 or FZTC01000022_1_259 or FZTC01000023_1_88 or FZTC01000034_1_29 | -
(3S)-3-Hydroxyacyl-CoA:NAD+ oxidoreductase | NAD + (S)-3-Hydroxyacyl-CoA <-> H+ + NADH + 3-Oxoacyl-CoA | cytosol | 1.1.1.35 | FZTC01000007_1_83 or FZTC01000019_1_105 or FZTC01000022_1_258 | -
Lauroyl-CoA:acetyl-CoA C-acyltransferase | Acetyl-CoA + Lauroyl-CoA <-> CoA + 3-Oxotetradecanoyl-CoA | cytosol | 2.3.1.16, 2.3.1.9 | FZTC01000007_1_82 or FZTC01000019_1_107 or FZTC01000019_1_573 or FZTC01000022_1_259 or FZTC01000023_1_88 or FZTC01000034_1_29 | -
(S)-3-Hydroxytetradecanoyl-CoA:NAD+ oxidoreductase | H+ + NADH + 3-Oxotetradecanoyl-CoA -> NAD + (S)-3-Hydroxytetradecanoyl-CoA | cytosol | 1.1.1.35 | FZTC01000007_1_83 or FZTC01000019_1_105 or FZTC01000022_1_258 | -
rxn07681 | Acetyl-CoA + OPC6-CoA <-> CoA + 3-Oxo-OPC8-CoA | cytosol | 2.3.1.16, 2.3.1.9 | FZTC01000007_1_82 or FZTC01000019_1_107 or FZTC01000019_1_573 or FZTC01000022_1_259 or FZTC01000023_1_88 or FZTC01000034_1_29 | -
rxn07680 | NAD + 3-Hydroxy-OPC8-CoA <-> H+ + NADH + 3-Oxo-OPC8-CoA | cytosol | 1.1.1.35 | FZTC01000007_1_83 or FZTC01000019_1_105 or FZTC01000022_1_258 | -
rxn07685 | Acetyl-CoA + OPC4-CoA <-> CoA + 3-Oxo-OPC6-CoA | cytosol | 2.3.1.16, 2.3.1.9 | FZTC01000007_1_82 or FZTC01000019_1_107 or FZTC01000019_1_573 or FZTC01000022_1_259 or FZTC01000023_1_88 or FZTC01000034_1_29 | -
rxn07684 | NAD + 3-Hydroxy-OPC6-CoA <-> H+ + NADH + 3-Oxo-OPC6-CoA | cytosol | 1.1.1.35 | FZTC01000007_1_83 or FZTC01000019_1_105 or FZTC01000022_1_258 | -
rxn07689 | Acetyl-CoA + (+)-7-Isojasmonic acid CoA <-> CoA + 3-Oxo-OPC4-CoA | cytosol | 2.3.1.16, 2.3.1.9 | FZTC01000007_1_82 or FZTC01000019_1_107 or FZTC01000019_1_573 or FZTC01000022_1_259 or FZTC01000023_1_88 or FZTC01000034_1_29 | -
rxn07688 | NAD + 3-Hydroxy-OPC4-CoA <-> H+ + NADH + 3-Oxo-OPC4-CoA | cytosol | 1.1.1.35 | FZTC01000007_1_83 or FZTC01000019_1_105 or FZTC01000022_1_258 | -
rxn07727 | Acetyl-CoA + (4Z,7Z,10Z,13Z,16Z,19Z)-Docosahexaenoyl-CoA <-> CoA + (6Z,9Z,12Z,15Z,18Z,21Z)-3-Oxotetracosahexa-6,9,12,15,18,21-enoyl-CoA | cytosol | 2.3.1.16, 2.3.1.9 | FZTC01000007_1_82 or FZTC01000019_1_107 or FZTC01000019_1_573 or FZTC01000022_1_259 or FZTC01000023_1_88 or FZTC01000034_1_29 | -
rxn07743 | Acetyl-CoA + (4Z,7Z,10Z,13Z,16Z)-Docosapentaenoyl-CoA <-> CoA + (6Z,9Z,12Z,15Z,18Z)-3-Oxotetracosapenta-6,9,12,15,18-enoyl-CoA | cytosol | 2.3.1.16, 2.3.1.9 | FZTC01000007_1_82 or FZTC01000019_1_107 or FZTC01000019_1_573 or FZTC01000022_1_259 or FZTC01000023_1_88 or FZTC01000034_1_29 | -
7-methyl-3-oxo-6-octenoyl-CoA:acetyl-CoA C-acyltransferase | CoA + 7-Methyl-3-oxo-6-octenoyl-CoA <-> Acetyl-CoA + 5-Methylhex-4-enoyl-CoA | cytosol | 2.3.1.16, 2.3.1.9 | FZTC01000007_1_82 or FZTC01000019_1_107 or FZTC01000019_1_573 or FZTC01000022_1_259 or FZTC01000023_1_88 or FZTC01000034_1_29 | -
3-methylcrotonyl-CoA:acetyl-CoA C-acyltransferase | CoA + 5-Methyl-3-oxo-4-hexenoyl-CoA <-> H+ + Acetyl-CoA + Dimethylacryloyl-CoA | cytosol | 2.3.1.16, 2.3.1.9 | FZTC01000007_1_82 or FZTC01000019_1_107 or FZTC01000019_1_573 or FZTC01000022_1_259 or FZTC01000023_1_88 or FZTC01000034_1_29 | -
(S)-3-Hydroxybutanoyl-CoA:NAD+ oxidoreductase | NAD + (S)-3-Hydroxybutyryl-CoA <-> H+ + NADH + Acetoacetyl-CoA | cytosol | 1.1.1.35 | FZTC01000007_1_83 or FZTC01000019_1_105 or FZTC01000022_1_258 | -
3alpha,7alpha,24-trihydroxy-5beta-cholestanoyl-CoA:NAD+ oxidoreductase | NAD + 3alpha,7alpha,24-Trihydroxy-5beta-cholestanoyl-CoA <-> H+ + NADH + 3alpha,7alpha-Dihydroxy-5beta-24-oxocholestanoyl-CoA | cytosol | 1.1.1.35 | FZTC01000007_1_83 or FZTC01000019_1_105 or FZTC01000022_1_258 | -
acetyl-CoA C-acyltransferase, putative / 3-ketoacyl-CoA thiolase, putative | CoA + 3alpha,7alpha-Dihydroxy-5beta-24-oxocholestanoyl-CoA -> Propionyl-CoA + Chenodeoxyglycocholoyl-CoA | cytosol | 2.3.1.16, 2.3.1.9 | FZTC01000007_1_82 or FZTC01000019_1_107 or FZTC01000019_1_573 or FZTC01000022_1_259 or FZTC01000023_1_88 or FZTC01000034_1_29 | -
3alpha,7alpha,12alpha-trihydroxy-5beta-cholanoyl-CoA:propanoyl-CoA C-acyltransferase | Propionyl-CoA + Choloyl-CoA <-> CoA + 3alpha,7alpha,12alpha-Trihydroxy-5beta-24-oxocholestanoyl-CoA | cytosol | 2.3.1.176 | FZTC01000007_1_82 or FZTC01000019_1_107 or FZTC01000019_1_573 or FZTC01000023_1_88 | -
3alpha,7alpha,12alpha,24-tetrahydroxy-5beta-cholestanoyl-CoA:NAD+ oxidoreductase | NAD + 3alpha,7alpha,12alpha,24-Tetrahydroxy-5beta-cholestanoyl-CoA <-> H+ + NADH + 3alpha,7alpha,12alpha-Trihydroxy-5beta-24-oxocholestanoyl-CoA | cytosol | 1.1.1.35 | FZTC01000007_1_83 or FZTC01000019_1_105 or FZTC01000022_1_258 | -
3alpha,7alpha,12alpha,24-tetrahydroxy-5beta-cholestanoyl-CoA:NAD+ oxidoreductase | NAD + (24R,25R)-3alpha,7alpha,12alpha,24-Tetrahydroxy-5beta-cholestan-26- oyl-CoA <-> H+ + NADH + 3alpha,7alpha,12alpha-Trihydroxy-5beta-24-oxocholestanoyl-CoA | cytosol | 1.1.1.35 | FZTC01000007_1_83 or FZTC01000019_1_105 or FZTC01000022_1_258 | -
4,8,12-Trimethyltridecanoyl-CoA:propanoyl-CoA C2-4,8,12-trimethyltridecanoyltransferase | Propionyl-CoA + 4,8,12-Trimethyltridecanoyl-CoA <-> CoA + 3-Oxopristanoyl-CoA | cytosol | 2.3.1.176 | FZTC01000007_1_82 or FZTC01000019_1_107 or FZTC01000019_1_573 or FZTC01000023_1_88 | -
Propanoyl-CoA:acetyl-CoA C-acyltransferase | Propionyl-CoA + Chenodeoxycholoyl-CoA <-> CoA + 3alpha,7alpha-Dihydroxy-5beta-24-oxocholestanoyl-CoA | cytosol | 2.3.1.176 | FZTC01000007_1_82 or FZTC01000019_1_107 or FZTC01000019_1_573 or FZTC01000023_1_88 | -
(3S)-3-Hydroxyacyl-CoA:NAD+ oxidoreductase | NAD + (Hydroxymethylphenyl)succinyl-CoA <-> H+ + NADH + Benzoylsuccinyl-CoA | cytosol | 1.1.1.35 | FZTC01000007_1_83 or FZTC01000019_1_105 or FZTC01000022_1_258 | -
(S)-3-hydroxyacyl-CoA:NAD+ oxidoreductase | H+ + NADH + 3-Oxoadipyl-CoA -> NAD + (3S)-3-Hydroxyadipyl-CoA | cytosol | 1.1.1.35 | FZTC01000007_1_83 or FZTC01000019_1_105 or FZTC01000022_1_258 | -
3-hydroxy-5-methylhex-4-enoyl-CoA:NAD+ oxidoreductase | NAD + 3-Hydroxy-5-methylhex-4-enoyl-CoA <-> H+ + NADH + 5-Methyl-3-oxo-4-hexenoyl-CoA | cytosol | 1.1.1.35 | FZTC01000007_1_83 or FZTC01000019_1_105 or FZTC01000022_1_258 | -
3-hydroxyacyl-CoA dehydrogenase (3-oxooctadecanoyl-CoA) | NAD + (S)-3-Hydroxyoctadecanoyl-CoA -> H+ + NADH + 3-Oxostearoyl-CoA | cytosol | 1.1.1.35 | FZTC01000007_1_83 or FZTC01000019_1_105 or FZTC01000022_1_258 | -
3-ketoacyl-CoA thiolase | CoA + 3-Oxostearoyl-CoA -> H+ + Acetyl-CoA + Palmitoyl-CoA | cytosol | 2.3.1.16, 2.3.1.9 | FZTC01000007_1_82 or FZTC01000019_1_107 or FZTC01000019_1_573 or FZTC01000022_1_259 or FZTC01000023_1_88 or FZTC01000034_1_29 | -
3-Hydroxy-2-methylpropanoate:NAD+ oxidoreductase | NAD + (2R)-3-hydroxy-2-methylpropanoate <-> H+ + NADH + (2S)-2-methyl-3-oxopropanoate | cytosol | 1.1.1.35 | FZTC01000007_1_83 or FZTC01000019_1_105 or FZTC01000022_1_258 | -

Subsystem: cholesterol degradation to androstenedione II (cholesterol dehydrogenase)